One subsystem of Model Exported from COBRA Toolbox (yms-xjtu/gsmmv1), a genome-scale metabolic model of an organism or community that the file does not name: 14 reactions and 10 genes.

reaction | equation | compartment | EC | gene rule | PMID
chorismate pyruvate-lyase (4-hydroxybenzoate-forming) | Chorismate => Pyruvate + 4-Hydroxybenzoate | cytosol | 4.1.3.40 | Ubic | -
all-trans-octaprenyl-diphosphate:4-hydroxybenzoate 3-octaprenyltransferase | 4-Hydroxybenzoate + Farnesylfarnesylgeraniol => PPi + H+ + 3-Octaprenyl-4-hydroxybenzoate | cytosol | 2.5.1.39 | TX73_RS05920 | -
3-octaprenyl-4-hydroxybenzoate carboxy-lyase | H+ + 3-Octaprenyl-4-hydroxybenzoate => CO2 + 2-Octaprenylphenol | cytosol | 4.1.1.- | TX73_RS04800 | -
rxn03394 | NADPH + H+ + O2 + 2-Octaprenylphenol => H2O + NADP + 2-Octaprenyl-6-hydroxyphenol | cytosol | 1.14.13.- | TX73_011285 | -
S-adenosyl-L-methionine:3-(all-trans-octaprenyl)benzene-1,2-diol 2-O-methyltransferase | S-Adenosyl-L-methionine + 2-Octaprenyl-6-hydroxyphenol <=> S-Adenosyl-homocysteine + H+ + 2-Octaprenyl-6-methoxyphenol | cytosol | 2.1.1.222 | TX73_RS03120 or TX73_RS03120 | -
rxn03396 | NADPH + O2 + 2-Octaprenyl-6-methoxyphenol => H2O + NADP + H+ + 2-Octaprenyl-6-methoxy-1,4-benzoquinone | cytosol | 1.14.13.- | TX73_RS13845 | -
rxn03397_c0 | S-Adenosyl-L-methionine + 2-Octaprenyl-6-methoxy-1,4-benzoquinone => S-Adenosyl-homocysteine + H+ + 2-Octaprenyl-3-methyl-6-methoxy-1,4-benzoquinone | cytosol | 2.1.1.201 | TX73_RS00430 | -
2-Octaprenyl-3-methyl-6-methoxy-1,4-benzoquinone ,NADPH2:oxygen oxidoreductase | NADPH + H+ + O2 + 2-Octaprenyl-3-methyl-6-methoxy-1,4-benzoquinone => H2O + NADP + 2-Octaprenyl-3-methyl-5-hydroxy-6-methoxy-1,4-benzoquinone | cytosol | 1.14.13.- | TX73_RS01410 | -
3-demethylubiquinone-9 3-o-methyltransferase | S-Adenosyl-L-methionine + 2-Octaprenyl-3-methyl-5-hydroxy-6-methoxy-1,4-benzoquinone => S-Adenosyl-homocysteine + H+ + Ubiquinone-8 | cytosol | 2.1.1.64 | TX73_RS03120 or TX73_RS03120 | -
4-Coumarate:CoA ligase (AMP-forming) | ATP + CoA + 4-Coumarate => PPi + AMP + H+ + 4-Coumaroyl-CoA | cytosol | 6.2.1.12 | - | -
NADH:menaquinone oxidoreductase | NADH + H+ + mql7 <=> NAD + Menaquinol | cytosol | 1.6.5.2 | TX73_RS04690 or TX73_013995 | -
rxn04674 | S-Adenosyl-L-methionine + Demethylphylloquinone => S-Adenosyl-homocysteine + H+ + Vitamin K1 | cytosol | 2.1.1.163 | TX73_RS00430 | -
geranylgeranyl-diphosphate:isopentenyl-diphosphate transtransferase | Isopentenyldiphosphate + Geranylgeranyl diphosphate => PPi + H+ + pendp | cytosol | 2.5.1.81 | - | -
3-demethylubiquinol-8 O-methyltransferase | S-Adenosyl-L-methionine + 2-Octaprenyl-3-methyl-5-hydroxy-6-methoxy-1,4-benzoquinol => S-Adenosyl-homocysteine + H+ + Ubiquinol-8 | cytosol | 2.1.1.64 | TX73_RS03120 | -

Subsystem: Ubiquinone biosynthesis